One subsystem of AGORA2 Enterococcus faecalis OG1X, a genome-scale metabolic model of Enterococcus faecalis OG1X, version 2.01: 189 reactions and 125 genes.

1. Demand for ATP, Cytosolic
   ATP + H2O -> ADP + H+ + phosphate  (cytosol)

2. DNA replication
   -> DNA replication  (cytosol)
   Genes: OG1X_RS15930 and (OG1X_RS12710 or WP_002357626.1) and OG1X_RS12770 and OG1X_RS13360 and OG1X_RS06305 and OG1X_RS11230 and OG1X_RS13355 and unknown gene and (WP_002356013.1 or OG1X_RS15935) and OG1X_RS08825 and OG1X_RS06150 and (OG1X_RS16470 or WP_002364599.1) and OG1X_RS11085 and (OG1X_RS15915 or WP_002359210.1) and OG1X_RS12715 and (WP_002380276.1 or OG1X_RS11415) and OG1X_RS08735 and unknown gene and OG1X_RS11225 and (WP_002357484.1 or OG1X_RS12320) and OG1X_RS10960 and (OG1X_RS04620 or OG1X_RS07920) and (WP_002379833.1 or OG1X_RS15910)

3. Protein biosynthesis
   -> Protein biosynthesis  (cytosol)
   Genes: OG1X_RS12525 and (OG1X_RS08915 or OG1X_RS13170 or OG1X_RS15180) and OG1X_RS09795 and OG1X_RS15645 and OG1X_RS15695 and OG1X_RS12530 and OG1X_RS15625 and (OG1X_RS16140 or OG1X_RS15325) and OG1X_RS13565 and OG1X_RS06285 and OG1X_RS15735 and OG1X_RS15615 and (OG1X_RS11075 or WP_002365369.1) and OG1X_RS15660 and OG1X_RS10810 and OG1X_RS15650 and OG1X_RS15640 and OG1X_RS15725 and OG1X_RS15700 and OG1X_RS14125 and OG1X_RS15730 and OG1X_RS15705 and OG1X_RS10325 and OG1X_RS15690 and OG1X_RS15115 and OG1X_RS15905 and OG1X_RS09640 and OG1X_RS15610 and OG1X_RS12100 and OG1X_RS15745 and OG1X_RS11040 and OG1X_RS15580 and OG1X_RS16465 and OG1X_RS11245 and OG1X_RS16475 and OG1X_RS11240 and OG1X_RS11785 and OG1X_RS06135 and OG1X_RS08145 and OG1X_RS05290 and OG1X_RS08925 and OG1X_RS09830 and OG1X_RS08075 and OG1X_RS15120 and OG1X_RS15655 and OG1X_RS15575 and (OG1X_RS06550 or OG1X_RS09265) and OG1X_RS08470 and (OG1X_RS14690 or OG1X_RS06800) and OG1X_RS11250 and OG1X_RS13770 and OG1X_RS04200 and OG1X_RS16330 and OG1X_RS09870 and OG1X_RS15680 and OG1X_RS13780 and OG1X_RS07485 and OG1X_RS15665 and OG1X_RS07490 and OG1X_RS15685 and OG1X_RS10835 and unknown gene and OG1X_RS15110 and OG1X_RS08365 and OG1X_RS16485 and OG1X_RS15670 and OG1X_RS15630 and OG1X_RS15635 and OG1X_RS08070 and (OG1X_RS13165 or OG1X_RS15675) and OG1X_RS04205 and OG1X_RS09825 and OG1X_RS08355 and OG1X_RS15620 and OG1X_RS15605 and OG1X_RS15940 and (OG1X_RS15880 or WP_014524937.1)

4. RNA transcription
   -> RNA transcription  (cytosol)
   Genes: unknown gene and OG1X_RS04175 and OG1X_RS10965 and (OG1X_RS15945 or WP_002356011.1) and OG1X_RS05750 and OG1X_RS15740 and OG1X_RS05380 and OG1X_RS05375 and OG1X_RS11410 and OG1X_RS14120 and unknown gene and OG1X_RS04170 and OG1X_RS04665

Boundary reactions, cytosol, leaves the system: 2-(Hydroxymethyl)phenol; 4-Hydroxy-benzyl alcohol; 5-deoxyribose; 5-Methylthio-D-ribose; glycolaldehyde; Hydroquinone; Sodium; teichuronic acid (GlcA + GalNac, 45 repeating unit).

Boundary reactions, cytosol, both ways: 4,5-dihydroxy-2,3-pentanedione; Produced biomass; Peptidoglycan polymer (n-1 subunits).

Boundary reactions, extracellular space, both ways: 1,5-Diaminopentane; 2-Oxobutanoate; L-dopa; 4-Aminobenzoate; 4-Amino-5-hydroxymethyl-2-methylpyrimidine; 5-Fluorouracil; 5-Methyltetrahydrofolate; 7-Aminoclonazepam; chenodeoxycholate; Acetate; Acetaldehyde; N-acetyl-D-glucosamine; (R)-Acetoin; Adenine; Adenosine; Adenosylcobalamin; L-alanine; L-alanyl-L-aspartate; L-alanyl-L-glutamine; L-alanyl-L-glutamate; L-alanylglycine; L-alanyl-L-histidine; L-alanyl-L-leucine; L-alanyl-L-threonine; Allantoin; 7-Amino Nitrozepam; L-arabinose; Arbutin; L-arginine; Arsenobetaine; L-asparagine; L-aspartate; Biotin; calcium(2+); Cob(I)alamin; Cob(II)alamin; Cadmium; cellobiose; L-cysteinylglycine; Chloramphenicol; Choline; Cholate; Choline sulfate; Citrate; Chloride; Carbon dioxide; Co2+; L-Carnitine; cytosine; crotonobetaine; Cu2+; L-cysteine; Clonazepam; deoxycholic acid; Dextrin; Gemcitabine; 2,2-Difluorodeoxyuridine; glycochenodeoxycholate; Dopamine; 2-deoxy-D-ribose; Ethanolamine; Ethanol; 5-Fluorocytosine; Fe2+; Fe3+; Ferrichrome; Folate; Formate; D-Fructose; D-Galactose; galactitol; D-Glucosamine; gamma-butyrobetaine; glycocholate; D-glucose; D-gluconate; L-glutamine; L-glutamate; Glycine; Glycyl-L-asparagine; Glycyl-L-aspartate; glycine betaine; Glycerol; Gly-Cys; Glycyl-L-glutamine; Glycyl-L-glutamate; Glycylleucine; Glycyl-L-methionine; Glycylphenylalanine; Glycylproline; Glycyl-L-tyrosine; Guanine; proton; Water; Hydrogen sulfide; Hg2+; L-histidine; Hypoxanthine; L-isoleucine; potassium; Kestose (2 fru, 1 glc inulin-type fructo-oligosaccharide); Kestopentaose (4 fru, 1 glc inulin-type fructo-oligosaccharide); Kestotetraose (3 fru, 1 glc inulin-type fructo-oligosaccharide); L-lactate; Lactulose; Lactose; L-leucine; L-lysine; L-malate; Maltose; Maltohexaose; maltotriose; D-Mannose; D-Methionine; L-methionine; L-methionyl-L-alanine; L-methionine-R-sulfoxide; L-Methionine Sulfoxide; magnesium; Mn2+; D-Mannitol; Menaquinone 7; Menaquinone 8; Sodium; Nicotinate; Nitrosochloramphenicol; Ammonium; NMN; Nitrite; Nitrate; Nitrazepam, Benzalin, Neozepam; O2; Ornithine; Lead; L-phenylalanine; Protoheme; hydrogenphosphate; (R)-Pantothenate; Diphosphate; L-proline; Putrescine; Pyridoxamine; Pyridoxal; Pyridoxine; Pyruvate; Ubiquinone-8; R406; R788 (Fostamatinib); D-ribose; Riboflavin.

Boundary reactions, extracellular space, both ways: Salicin; D-glucitol; L-serine; sulfate; Spermidine; Succinate; Sucrose; Taurine; taurocholate; taurochenodeoxycholate; Taurodeoxycholic acid; 5,6,7,8-Tetrahydrofolate; Thiamin; L-threonine; trimethylamine; Trimethylamine N-oxide; Trehalose; L-tryptophan; Tyramine; L-tyrosine; uracil; L-valine; Xanthine; Zinc.

Genes: OG1X_RS15930, OG1X_RS12710, WP_002357626.1, OG1X_RS12770, OG1X_RS13360, OG1X_RS06305, OG1X_RS11230, OG1X_RS13355, WP_002356013.1, OG1X_RS15935, OG1X_RS08825, OG1X_RS06150, OG1X_RS16470, WP_002364599.1, OG1X_RS11085, OG1X_RS15915, WP_002359210.1, OG1X_RS12715, WP_002380276.1, OG1X_RS11415, OG1X_RS08735, OG1X_RS11225, WP_002357484.1, OG1X_RS12320, OG1X_RS10960, OG1X_RS04620, OG1X_RS07920, WP_002379833.1, OG1X_RS15910, OG1X_RS12525, OG1X_RS08915, OG1X_RS13170, OG1X_RS15180, OG1X_RS09795, OG1X_RS15645, OG1X_RS15695, OG1X_RS12530, OG1X_RS15625, OG1X_RS16140, OG1X_RS15325, OG1X_RS13565, OG1X_RS06285, OG1X_RS15735, OG1X_RS15615, OG1X_RS11075, WP_002365369.1, OG1X_RS15660, OG1X_RS10810, OG1X_RS15650, OG1X_RS15640, OG1X_RS15725, OG1X_RS15700, OG1X_RS14125, OG1X_RS15730, OG1X_RS15705, OG1X_RS10325, OG1X_RS15690, OG1X_RS15115, OG1X_RS15905, OG1X_RS09640, OG1X_RS15610, OG1X_RS12100, OG1X_RS15745, OG1X_RS11040, OG1X_RS15580, OG1X_RS16465, OG1X_RS11245, OG1X_RS16475, OG1X_RS11240, OG1X_RS11785, OG1X_RS06135, OG1X_RS08145, OG1X_RS05290, OG1X_RS08925, OG1X_RS09830, OG1X_RS08075, OG1X_RS15120, OG1X_RS15655, OG1X_RS15575, OG1X_RS06550, OG1X_RS09265, OG1X_RS08470, OG1X_RS14690, OG1X_RS06800, OG1X_RS11250, OG1X_RS13770, OG1X_RS04200, OG1X_RS16330, OG1X_RS09870, OG1X_RS15680, OG1X_RS13780, OG1X_RS07485, OG1X_RS15665, OG1X_RS07490, OG1X_RS15685, OG1X_RS10835, OG1X_RS15110, OG1X_RS08365, OG1X_RS16485, OG1X_RS15670, OG1X_RS15630, OG1X_RS15635, OG1X_RS08070, OG1X_RS13165, OG1X_RS15675, OG1X_RS04205, OG1X_RS09825, OG1X_RS08355, OG1X_RS15620, OG1X_RS15605, OG1X_RS15940, OG1X_RS15880, WP_014524937.1, OG1X_RS04175, OG1X_RS10965, OG1X_RS15945, WP_002356011.1, OG1X_RS05750, OG1X_RS15740, OG1X_RS05380, OG1X_RS05375, OG1X_RS11410, OG1X_RS14120, OG1X_RS04170, OG1X_RS04665

Subsystem: Exchange/demand reaction